Pathway: Degradation of aromatic compounds - Bacillus pumilus SH-B9
KEGG pathway bpus01220
Organism: Bacillus pumilus SH-B9 (Prokaryotes > Bacteria > Bacilli > Bacillus)
Derived from the reference map by orthology, which does not show that the pathway is active here.
Class: Pathway map

[Reactions]
* Catechol => 2-Hydroxymuconate semialdehyde. Catechol + Oxygen <=> 2-Hydroxymuconate semialdehyde (R00816, EC 1.13.11.2). Catalysed by catechol 2,3-dioxygenase: UP12_18120.
* 2-Hydroxymuconate <=> gamma-Oxalocrotonate (R03966, EC 5.3.2.6). Catalysed by 4-oxalocrotonate tautomerase: UP12_17480.
* 4-Methylcatechol => 2-Hydroxy-5-methyl-cis,cis-muconic semialdehyde. 4-Methylcatechol + Oxygen <=> 2-Hydroxy-5-methyl-cis,cis-muconic semialdehyde (R05295, EC 1.13.11.2). Catalysed by catechol 2,3-dioxygenase: UP12_18120.
* 2-Hydroxy-5-methyl-cis,cis-muconate <=> 2-Oxo-5-methyl-cis-muconate (R05389, EC 5.3.2.6). Catalysed by 4-oxalocrotonate tautomerase: UP12_17480.
* 4-Methylbenzyl alcohol => p-Tolualdehyde. 4-Methylbenzyl alcohol + NAD+ <=> p-Tolualdehyde + NADH + H+ (R05282, EC 1.1.1.90). Catalysed by aryl-alcohol dehydrogenase: UP12_06095.
* 2-Methylbenzyl alcohol => 2-Methylbenzaldehyde. 2-Methylbenzyl alcohol + NAD+ <=> 2-Methylbenzaldehyde + NADH + H+ (R05348, EC 1.1.1.90). Catalysed by aryl-alcohol dehydrogenase: UP12_06095.
* 3-Methylbenzyl alcohol => 3-Methylbenzaldehyde. 3-Methylbenzyl alcohol + NAD+ <=> 3-Methylbenzaldehyde + NADH + H+ (R05347, EC 1.1.1.90). Catalysed by aryl-alcohol dehydrogenase: UP12_06095.
* Benzyl alcohol => Benzaldehyde. Benzyl alcohol + NAD+ <=> Benzaldehyde + NADH + H+ (R01763, EC 1.1.1.90). Catalysed by aryl-alcohol dehydrogenase: UP12_06095.
* 2-Carboxy-2,5-dihydro-5-oxofuran-2-acetate => 2-Oxo-2,3-dihydrofuran-5-acetate. 2-Carboxy-2,5-dihydro-5-oxofuran-2-acetate <=> 2-Oxo-2,3-dihydrofuran-5-acetate + CO2 (R03470, EC 4.1.1.44). Catalysed by 4-carboxymuconolactone decarboxylase: UP12_03235.
* 2,3-Dihydroxytoluene => 2-Hydroxy-6-keto-2,4-heptadienoate. 2,3-Dihydroxytoluene + Oxygen <=> 2-Hydroxy-6-keto-2,4-heptadienoate (R04089, EC 1.13.11.2). Catalysed by catechol 2,3-dioxygenase: UP12_18120.
* 3-Vinylcatechol => 2-Hydroxy-6-oxoocta-2,4,7-trienoate. 3-Vinylcatechol + Oxygen <=> 2-Hydroxy-6-oxoocta-2,4,7-trienoate (R05404, EC 1.13.11.2). Catalysed by catechol 2,3-dioxygenase: UP12_18120.
* 1-Hydroxymethylnaphthalene => 1-Naphthaldehyde. 1-Hydroxymethylnaphthalene + NAD+ <=> 1-Naphthaldehyde + NADH + H+ (R06917, EC 1.1.1.1). Catalysed by S-(hydroxymethyl)glutathione dehydrogenase / alcohol dehydrogenase: UP12_01515.
* (2-Naphthyl)methanol => 2-Naphthaldehyde. (2-Naphthyl)methanol + NAD+ <=> 2-Naphthaldehyde + NADH + H+ (R06927, EC 1.1.1.1). Catalysed by S-(hydroxymethyl)glutathione dehydrogenase / alcohol dehydrogenase: UP12_01515.
